M_xanthus_model_V3 (BondonMickael/M_xanthus-E_coli-Predation), a genome-scale metabolic model of an organism or community that the file does not name: subsystems with one or two reactions
The model file names no subsystems; reactions are grouped by the subsystem or pathway that their identifiers have in BiGG, VMH, KEGG or MetaCyc, so a group may be only a fragment of its pathway.

Biosynthesis of siderophore group nonribosomal peptides
- H2O + Isochorismate → 2,3-Dihydroxy-2,3-dihydrobenzoate + Pyruvate in the cytosol. Isochorismate pyruvate-hydrolase (EC 3.3.2.1), encoded by MXAN_3644 or MXAN_3644.
- 2,3-Dihydroxy-2,3-dihydrobenzoate + NAD → 2,3-Dihydroxybenzoate + H+ + NADH in the cytosol. 2,3-dihydro-2,3-dihydroxybenzoate:NAD+ oxidoreductase (EC 1.3.1.28), encoded by MXAN_3647.

Lipids
- ATP + CoA + fa6 + H+ ⇌ AMP + fa6coa + PPi in the cytosol. FACOAL160(ISO) (EC 6.2.1.3), encoded by MXAN_6374 and MXAN_3518 and MXAN_2536 and MXAN_1573 and MXAN_0225 and MXAN_7148 and MXAN_1528 and MXAN_0216 and MXAN_2959.
- H+ + (2E)-Hexadecenoyl-CoA + NADH → NAD + Palmitoyl-CoA in the cytosol. acyl-CoA dehydrogenase (hexadecanoyl-CoA), encoded by MXAN_3795 and MXAN_5921 and MXAN_3797.

Threonine and Lysine Metabolism
- NADP + L-Allothreonine ⇌ L-2-Amino-acetoacetate + H+ + NADPH in the cytosol. L-allo-threonine dehydrogenase, encoded by MXAN_6869.

superpathway of (Kdo)2-lipid A biosynthesis
- D-Arabinose5-phosphate ⇌ D-Ribulose5-phosphate in the cytosol. D-arabinose-5-phosphate aldose-ketose-isomerase [c] (EC 5.3.1.13), encoded by MXAN_5923.

(aminomethyl)phosphonate degradation
- H2O + PPi → H+ + 2 Phosphate in the cytosol. diphosphate phosphohydrolase [c] (EC 3.6.1.1), encoded by MXAN_0862 and MXAN_2473 and MXAN_5577.

Valine, leucine, and isoleucine metabolism
- 3-Oxo-2-methylpropanoate + CoA + NAD ⇌ CO2 + NADH + Propionyl-CoA in the cytosol. 2-Methyl-3-oxopropanoate:NAD+ oxidoreductase (CoA-propanoylating) (EC 1.2.1.27), encoded by MXAN_0121.

Methionine Metabolism
- Homocysteine + L-Serine ⇌ Cystathionine + H2O in the cytosol. L-Serine hydro-lyase (adding homocysteine) (EC 4.2.1.22), encoded by MXAN_2041 and MXAN_4171.
- H2O + L-Methionine + trdox ⇌ L-Methionine (R)-S-oxide + trdrd in the cytosol. L-methionine:thioredoxin-disulfide S-oxidoreductase [L-methionine (R)-S-oxide-forming] [c] (EC 1.8.4.14), encoded by MXAN_3336.

Transport, Outer Membrane
- Cu2+ [cytosol] + H+ [extracellular space] → Cu2+ [extracellular space] + H+ [cytosol]. copper transport out via proton antiport, encoded by MXAN_0988.

Transport, Nuclear
- H2O [extracellular space] ⇌ H2O [cytosol]. H2Ot5, encoded by MXAN_5956 and MXAN_5069.

Purine and Pyrimidine Biosynthesis
- S-Dihydroorotate + Menaquinone 8 → Menaquinol 8 + Orotate in the cytosol. dihydroorotic acid (menaquinone-8) (EC 1.3.3.1), encoded by MXAN_3028.
- dATP + GMP + H+ ⇌ dADP + GDP in the cytosol. guanylate kinase (GMP:dATP), encoded by MXAN_4705.

sporopollenin precursors biosynthesis
- Lauroyl-CoA + H2O ⇌ CoA + ddca + H+ in the cytosol. lauroyl-CoA hydrolase [c] (EC 3.1.2.2), encoded by MXAN_3828.

Selenoamino acid metabolism
- ATP + H2O + Selenomethionine → Phosphate + PPi + Se-Adenosylselenomethionine in the cytosol. ATP:L-selenomethione S-adenosyltransferase [c] (EC 2.5.1.6), encoded by MXAN_6517.

poly(ribitol phosphate) wall teichoic acid biosynthesis I (B. subtilis)
- UDP-N-acetyl-D-mannosamine + Undecaprenyl diphospho N-acetyl-glucosamine ⇌ N-Acetyl-beta-D-mannosaminyl-1,4-N-acetyl-D- glucosaminyldiphosphoundecaprenol + H+ + UDP in the cytosol. UDP-N-acetyl-D-mannosamine:N-acetyl-beta-D-glucosaminyldiphosphoundecaprenol beta-1,4-N-acetylmannosaminyltransferase [c] (EC 2.4.1.187), encoded by MXAN_7451.

Cyanoamino acid metabolism
- L-3-Cyanoalanine + L-Glutamate ⇌ gamma-Glutamyl-beta-cyanoalanine + H2O in the cytosol. (5-Glutamyl)-peptide:amino-acid 5-glutamyltransferase (EC 2.3.2.2), encoded by MXAN_1383.

Steroid hormone biosynthesis
- Estrone 3-sulfate + H2O ⇌ Estrone + H+ + Sulfate in the cytosol. Estrone 3-sulfate sulfohydrolase (EC 3.1.6.1, 3.1.6.2), encoded by MXAN_1185 and MXAN_6507 and MXAN_4521 and MXAN_3428.

L-lysine biosynthesis I
- L-Aspartate4-semialdehyde + Pyruvate → Dihydrodipicolinate + 2 H2O + H+ in the cytosol. L-Aspartate-4-semialdehyde hydro-lyase (adding pyruvate and cyclizing) [c] (EC 4.2.1.52), encoded by MXAN_5928.

Teichoic acid biosynthesis
- all-trans-Hexaprenyl diphosphate + Isopentenyldiphosphate → H+ + all-trans-Heptaprenyl diphosphate + PPi in the cytosol. trans-hexaprenyltranstransferase (EC 2.5.1.-, 2.5.1.30), encoded by MXAN_3678.

superpathway of phospholipid biosynthesis I (bacteria)
- Glycerol-3-phosphate + strcoa ⇌ 1-octadecanoyl-sn-glycerol 3-phosphate + CoA in the cytosol. acyl-CoA:sn-glycerol-3-phosphate 1-O-acyltransferase [c] (EC 2.3.1.15), encoded by MXAN_3288.

Carbon fixation in photosynthetic organisms
- Sedoheptulose 1,7-bisphosphate ⇌ Glycerone-phosphate + D-Erythrose4-phosphate in the cytosol. Sedoheptulose 1,7-bisphosphate D-glyceraldehyde-3-phosphate-lyase (EC 4.1.2.13, 4.1.2.-), encoded by MXAN_3743.
- D-fructose-6-phosphate + Glyceraldehyde3-phosphate ⇌ D-Erythrose4-phosphate + D-Xylulose5-phosphate in the cytosol. D-Fructose 6-phosphate:D-glyceraldehyde-3-phosphate glycolaldehyde transferase [c] (EC 2.2.1.1), encoded by MXAN_7358.

Peptidoglycan Metabolism
- ATP + NH3 + Undecaprenyl-diphospho-N-acetylmuramoyl-(N-acetylglucosamine)-L-alanyl-D-glutamyl-L-lysyl-D-alanyl-D-alanine → ADP + H+ + Phosphate + Undecaprenyl-diphospho-N-acetylmuramoyl-(N-acetylglucosamine)-L-alanyl-D-glutaminyl-L-lysyl-D-alanyl-D-alanine in the cytosol. Undecaprenyl-diphospho-N-acetylmuramoyl-(N-acetylglucosamine)- (EC 6.3.1.2), encoded by MXAN_0912.

Murein Biosynthesis
- H2O + two linked disacharide pentapeptide and tetrapeptide murein units (uncrosslinked, middle of chain) ⇌ D-Alanine + two linked disacharide tetrapeptide murein units (uncrosslinked, middle of chain) in the cytosol. murein D,D-carboxypeptidase (murein5p4p) (periplasm) (EC 3.4.16.4), encoded by MXAN_1070 and MXAN_3130.
- H2O + two disacharide linked murein units, pentapeptide crosslinked tetrapeptide (A2pm->D-ala) (middle of chain) ⇌ D-Alanine + two disacharide linked murein units, tetrapeptide corsslinked tetrapeptide (A2pm->D-ala) (middle of chain) in the cytosol. murein D,D-carboxypeptidase (murein5px4p) (periplasm) (EC 3.4.16.4), encoded by MXAN_1070 and MXAN_3130.

superoxide radicals degradation
- H2O2 + O2 → 2 H+ + 2 O2- in the cytosol. Superoxide:superoxide oxidoreductase (EC 1.15.1.1), encoded by MXAN_4826 or MXAN_5862 or MXAN_5862.

choline-O-sulfate degradation
- Choline sulfate + H2O → Choline + H+ + Sulfate in the cytosol. Choline sulfate sulfohydrolase (EC 3.1.6.6), encoded by MXAN_2731.

Butanoate metabolism
- Acetate + Butyryl-CoA ⇌ Acetyl-CoA + Butyrate in the cytosol. Butanoyl-CoA:acetate CoA-transferase (EC 2.8.3.8), encoded by MXAN_3790.
- Acetoacetate + ATP + CoA ⇌ Acetoacetyl-CoA + AMP + PPi in the cytosol. Acetoacetate:CoA ligase (AMP-forming) (EC 6.2.1.16), encoded by MXAN_6374 and MXAN_3518 and MXAN_2536 and MXAN_1573 and MXAN_0225 and MXAN_7148 and MXAN_1528 and MXAN_0216 and MXAN_2959.

Citric Acid Cycle
- Fumarate + Menaquinol 8 ⇌ Menaquinone 8 + Succinate in the cytosol. fumarate reductase (EC 1.3.99.1), encoded by (MXAN_1072 and MXAN_5224 and MXAN_5222 and MXAN_3539 and MXAN_3540) or MXAN_5224.
- 2-Demethylmenaquinol 8 + Fumarate ⇌ 2-Demethylmenaquinone 8 + Succinate in the cytosol. fumarate reductase (EC 1.3.99.1), encoded by (MXAN_1072 and MXAN_5224 and MXAN_5222 and MXAN_3539 and MXAN_3540) or MXAN_5224.

Respiration
- ATP + Phosphate ⇌ ADP + PPi in the cytosol. polyphosphate kinase (EC 2.7.4.1), encoded by MXAN_0056.
- ATP + H+ + PPi ⇌ ADP + Triphosphate in the cytosol. polyphosphate kinase [c] (EC 2.7.4.1), encoded by MXAN_0056.

Oxidoreduction of electron transfer metabolites
- 4.5 H+ [cytosol] + NADH [cytosol] + Ubiquinone-8 [cytosol] → 3.5 H+ [extracellular space] + NAD [cytosol] + Ubiquinol-8 [cytosol]. NADH dehydrogenase (ubiquinone-8 & 3.5 protons) (EC 1.6.5.3), encoded by MXAN_2730 and MXAN_1082 and MXAN_1081 and MXAN_1084 and MXAN_1080 and MXAN_2733 and MXAN_2726 and MXAN_1085 and MXAN_2727 and MXAN_2734 and MXAN_1083 and MXAN_2729 and MXAN_2728 and MXAN_1086.

rubber biosynthesis
- Farnesyldiphosphate + Isopentenyldiphosphate → H+ + PPi + trans,trans,cis-Geranylgeranyl diphosphate in the cytosol. Farnesyl diphosphate:Isopentenyl diphosphate farnesyl cistransferase [c] (EC 2.5.1.-), encoded by MXAN_2555.

Lipid A-core biosynthesis (E. coli K-12)
- ADP-L-glycero-D-manno-heptose + heptosyl-kdo2-lipidA ⇌ ADP + H+ + heptosyl-heptosyl-kdo2-lipidA in the cytosol. heptosyltransferase II (LPS core synthesis) (EC 2.-.-.-), encoded by MXAN_4707 or MXAN_4707.

glycerol degradation V
- Glycerone + Phosphoenolpyruvate ⇌ Glycerone-phosphate + Pyruvate in the cytosol. Phosphoenolpyruvate:glycerone phosphotransferase (EC 2.7.1.121), encoded by MXAN_6531.

formaldehyde oxidation II (glutathione-dependent)
- S-(Hydroxymethyl)glutathione + NADP ⇌ S-Formylglutathione + H+ + NADPH in the cytosol. S-(hydroxymethyl)glutathione:NADP+ oxidoreductase (EC 1.1.1.284), encoded by MXAN_7094.

heterolactic fermentation
- 6-Phospho-D-gluconate + NAD → CO2 + NADH + D-Ribulose5-phosphate in the cytosol. rxn11040 (EC 1.1.1.44, 1.1.1.343), encoded by MXAN_0951.

Geraniol degradation
- 3-Hydroxy-3-(4-methylpent-3-en-1-yl)glutaryl-CoA ⇌ 7-Methyl-3-oxo-6-octenoyl-CoA + Acetate in the cytosol. 3-hydroxy-3-(4-methylpent-3-en-1-yl)glutaryl-CoA acetate-lyase (7-methyl-3-oxooct-6-enoyl-CoA-forming) [c] (EC 4.1.3.26, 4.1.3.4), encoded by MXAN_3753.
- Geranoyl-CoA + ATP + H2CO3 → Isohexenyl-glutaconyl-CoA + ADP + H+ + Phosphate in the cytosol. Geranoyl-CoA:carbon-dioxide ligase (ADP-forming) (EC 6.4.1.5), encoded by MXAN_0615.

adenosylcobalamin biosynthesis II (aerobic)
- S-Adenosyl-L-methionine + UroporphyrinogenIII ⇌ Precorrin 1 + S-Adenosyl-homocysteine + H+ in the cytosol. S-adenosyl-L-methionine:uroporphyrinogen-III C-methyltransferase (EC 2.1.1.107), encoded by MXAN_2338.
- Precorrin 1 + S-Adenosyl-L-methionine ⇌ S-Adenosyl-homocysteine + Precorrin 2 in the cytosol. S-adenosyl-L-methionine:precorrin-1 C-methyltransferase (EC 2.1.1.107), encoded by MXAN_2338.

D-Alanine metabolism
- L-Alanine ⇌ D-Alanine in the cytosol. alanine racemase [c] (EC 5.1.1.1), encoded by MXAN_7160.
- 2 D-Alanine + ATP ⇌ ADP + Ala-Ala + H+ + Phosphate in the cytosol. D-AlanineD-Alanine ligase (ADP-forming) (EC 6.3.2.4), encoded by MXAN_5601 and MXAN_5741.

superpathway of methylglyoxal degradation
- D-Lactate + Ubiquinone-8 → Pyruvate + Ubiquinol-8 in the cytosol. D-lactate dehydrogenase (EC 1.1.-.-, 1.1.5.-, 1.1.2.4), encoded by MXAN_7165.

Transport, Mitochondrial
- H+ [cytosol] + Phosphate [cytosol] → H+ [extracellular space] + Phosphate [extracellular space]. Inorganic phosphate transporter [c] (EC 2.A.20.-.-), encoded by MXAN_2280.
- L-Glutamate [extracellular space] + H+ [extracellular space] ⇌ L-Glutamate [cytosol] + H+ [cytosol]. GLUt2, encoded by MXAN_2403.

aerobic respiration I (cytochrome c)
- H+ + NADH + Ubiquinone-8 → NAD + Ubiquinol-8 in the cytosol. dihydronicotinamide adenine dinucleotide-coenzyme Q reductase [c] (EC 1.6.5.9, 1.6.5.2, 1.6.5.3), encoded by (MXAN_1442 and MXAN_0385) or MXAN_4429 or MXAN_0845 or MXAN_3170.
- Ubiquinone-8 + Succinate ⇌ Fumarate + Ubiquinol-8 in the cytosol. fumarate reductase complex (i.e. FRD, involved in anaerobic respiration, repressed in aerobic respiration) [c] (EC 1.3.99.1, 1.3.5.1), encoded by (MXAN_5225 and MXAN_1072 and MXAN_5224 and MXAN_5222 and MXAN_3539 and MXAN_3540) or (MXAN_5222 and MXAN_5224).

vancomycin resistance I
- Ala-Ala + H2O ⇌ 2 D-Alanine in the cytosol. D-Ala-D-Ala dipeptidase (EC 3.4.17.14, 3.4.13.22), encoded by MXAN_6416.

Biosynthesis of unsaturated fatty acids
- H2O + strcoa ⇌ CoA + H+ + ocdca in the cytosol. Stearoyl-CoA hydrolase [c] (EC 3.1.2.2), encoded by MXAN_3828.

ophiobolin F biosynthesis
- Geranylgeranyl diphosphate + Isopentenyldiphosphate → H+ + pendp + PPi in the cytosol. geranylgeranyl-diphosphate:isopentenyl-diphosphate transtransferase [c] (EC 2.5.1.81), encoded by MXAN_3678.

enterobacterial common antigen biosynthesis
- UDP-N-acetylglucosamine + Undecaprenylphosphate ⇌ UMP + Undecaprenyl diphospho N-acetyl-glucosamine in the cytosol. UDP-N-acetyl-D-glucosamine:undecaprenyl-phosphate N-acetyl-D-glucosamine phosphotransferase [c] (EC 2.7.8.33), encoded by MXAN_2319 or MXAN_1043.

pyruvate fermentation to hexanol (engineered)
- H+ + (2E)-Hexenoyl-CoA + NADH → Hexanoyl-CoA + NAD in the cytosol. trans-2-hexenoyl-CoA  reductase (NAD+) [c] (EC 1.3.1.44), encoded by MXAN_3795 and MXAN_5921 and MXAN_3797.

long-chain fatty acid activation
- ATP + CoA + ocdca → AMP + PPi + strcoa in the cytosol. acyl-coenzyme A ligase [c] (EC 6.2.1.3), encoded by MXAN_6374 and MXAN_3518 and MXAN_2536 and MXAN_1573 and MXAN_0225 and MXAN_7148 and MXAN_1528 and MXAN_0216 and MXAN_2959.
- ATP + CoA + Myristic acid → AMP + PPi + Myristoyl-CoA in the cytosol. acyl-coenzyme A ligase [c] (EC 6.2.1.3), encoded by MXAN_6374 and MXAN_3518 and MXAN_2536 and MXAN_1573 and MXAN_0225 and MXAN_7148 and MXAN_1528 and MXAN_0216 and MXAN_2959.

Methionine and cysteine metabolism
- Cystathionine + H+ + Succinate ⇌ L-Cysteine + O-Succinyl-L-homoserine in the cytosol. O-Succinyl-L-homoserine succinate-lyase (adding cysteine) (EC 2.5.1.48), encoded by MXAN_0970.

Carbon fixation pathways in prokaryotes
- FAD + H+ + Succinate ⇌ FADH2 + Fumarate in the cytosol. Succinate:(acceptor) oxidoreductase (EC 1.3.99.1), encoded by (MXAN_1072 and MXAN_5224 and MXAN_5222 and MXAN_3539 and MXAN_3540) or MXAN_5224.

Carbohydrates and related molecules
- H+ + Tartrate ⇌ CO2 + Glycerate in the cytosol. (R,R)-tartrate carboxy-lyase (D-glycerate-forming) [c] (EC 4.1.1.73), encoded by MXAN_0925.

trehalose biosynthesis I
- D-glucose-6-phosphate + UDP-glucose ⇌ H+ + Trehalose 6-phosphate + UDP in the cytosol. UDPglucose:D-glucose-6-phosphate 1-alpha-D-glucosyltransferase (EC 2.4.1.15), encoded by MXAN_1192.

Nucleotide Metabolism
- AMP + Triphosphate ⇌ ADP + H+ + PPi in the cytosol. adenylate kinase (Inorganic triphosphate), encoded by MXAN_3320.

arsenic detoxification (mammals)
- Arsenite [cytosol] ⇌ Arsenite [extracellular space]. arsenite transporter via uniport, encoded by MXAN_3834.

Aminobenzoate degradation
- 4-Nitrophenyl phosphate + H2O → PNP + Phosphate in the cytosol. 4-Nitrophenyl phosphate phosphohydrolase (EC 3.1.3.2, 3.1.3.1, 3.1.3.41), encoded by MXAN_4457 and MXAN_1389.

superpathway of histidine, purine, and pyrimidine biosynthesis
- S-Dihydroorotate + Ubiquinone-8 → Orotate + Ubiquinol-8 in the cytosol. (S)-dihydroorotate:quinone oxidoreductase [c] (EC 1.3.3.1, 1.3.5.2), encoded by MXAN_3028.

9-decynoate biosynthesis
- ACP + ATP + Decanoate ⇌ AMP + Decanoyl-ACP + PPi in the cytosol. acyl-[acyl-carrier-protein] synthetase  (n-C10:0) (EC 6.2.1.20), encoded by MXAN_3949 and MXAN_3894 and MXAN_6392 and MXAN_4769 and MXAN_6637.

Cofactor and Prosthetic Group Metabolism
- H2O2 + trdrd → 2 H2O + trdox in the cytosol. hydrogen peroxide reductase (thioredoxin) (EC 1.11.1.-), encoded by MXAN_6624.

muropeptide degradation
- L-alanine-D-glutamate ⇌ L-alanine-L-glutamate in the cytosol. L-alanyl-gamma-glutamate epimerase (EC 5.1.1.-, 5.1.1.20), encoded by MXAN_0313.

sedoheptulose bisphosphate bypass
- ATP + Sedoheptulose7-phosphate → ADP + H+ + Sedoheptulose 1,7-bisphosphate in the cytosol. ATP:Sedoheptulose 7-phosphate 1-phosphotransferase (EC 2.7.1.11), encoded by MXAN_4016 and MXAN_2372.

Alternate Carbon
- trans-Aconitate + S-Adenosyl-L-methionine ⇌ (E)-3-(Methoxycarbonyl)pent-2-enedioate + S-Adenosyl-homocysteine in the cytosol. S-adenosyl-L-methionine:(E)-prop-1-ene-1,2,3-tricarboxylate 2'-O-methyltransferase [c] (EC 2.1.1.144), encoded by MXAN_6659.

pentose phosphate pathway (oxidative branch) I
- D-glucose-6-phosphate + NADP → 6-phospho-D-glucono-1-5-lactone + H+ + NADPH in the cytosol. D-glucose-6-phosphate:NADP+ 1-oxidoreductase [c] (EC 1.1.1.363, 1.1.1.49), encoded by MXAN_0953.

Fatty acid activation
- ATP + CoA + H+ + octadecenoate → AMP + Octadecenoyl-CoA + PPi in the cytosol. fatty-acid--CoA ligase (octadecenoate), encoded by MXAN_6374 and MXAN_3518 and MXAN_2536 and MXAN_1573 and MXAN_0225 and MXAN_7148 and MXAN_1528 and MXAN_0216 and MXAN_2959.

aminopropanol phosphate biosynthesis II
- L-2-Amino-acetoacetate + H+ → Aminoacetone + CO2 in the cytosol. L-2-amino-3-oxobutanoate decarboxylation (spontaneous), encoded by MXAN_6869.

Nucleotide Salvage Pathway
- TTP + H2O ⇌ dTMP + 2 H+ + PPi in the cytosol. Nucleoside triphosphate pyrophosphorylase (dttp) (EC 3.6.1.-), encoded by MXAN_4741.
- ATP + H2O + 2 H+ → ITP + NH3 in the cytosol. ATP aminohydrolase (EC 3.5.4.18), no gene assigned.

ROS Detoxification
- 2 Cytochrome c2+ + H2O2 + 2 H+ ⇌ 2 Cytochrome c3+ + 2 H2O in the cytosol. Ferrocytochrome-c:hydrogen-peroxide oxidoreductase (EC 1.11.1.5), encoded by MXAN_5801 and MXAN_5562.

Sphingolipid metabolism
- H+ + Palmitoyl-CoA + L-Serine ⇌ 3-Dehydrosphinganine + CO2 + CoA in the cytosol. Palmitoyl-CoA:L-serine C-palmitoyltransferase (decarboxylating) (EC 2.3.1.50), encoded by MXAN_3748.

thiazole biosynthesis II (aerobic bacteria)
- Thiocarboxyadenylated-ThiS-Proteins + 1-deoxy-D-xylulose5-phosphate + Iminoglycine → 2-[(2R,5Z)-2-Carboxy-4-methylthiazol-5(2H)-ylidene]ethyl phosphate + Thi-S + 2 H2O + H+ in the cytosol. thiazole synthase (EC 2.8.1.10), encoded by MXAN_3268 or MXAN_3268.
- Thi-S + ATP + H+ → Adenylated-ThiS-Proteins + PPi in the cytosol. ATP:[ThiS] adenylyltransferase (EC 2.7.7.73), encoded by MXAN_1499.

cytidylyl molybdenum cofactor biosynthesis
- Molybdoenzyme molybdenum cofactor + CTP + H+ ⇌ Mast cell degranulating peptide + PPi in the cytosol. molybdenum cofactor cytidylyltransferase [c] (EC 2.7.7.76), encoded by MXAN_6110.

pyruvate fermentation to acetate and lactate I
- CoA + NAD + Pyruvate ⇌ Acetyl-CoA + CO2 + NADH in the cytosol. pyruvate:NAD+ 2-oxidoreductase (CoA-acetylating) (EC 2.3.1.12, 1.2.4.1, 1.2.1.-, 1.8.1.4), encoded by MXAN_4219 and MXAN_2668 and MXAN_2667 and MXAN_1924 and MXAN_2666.

S-methyl-5'-thioadenosine degradation III
- 5-Methylthioadenosine + H2O + H+ ⇌ 5'-S-Methyl-5'-thioinosine + NH3 in the cytosol. S-methyl-5'-thioadenosine amidohydrolase [c] (EC 3.5.4.31), encoded by MXAN_5705 or MXAN_5705.

ATP biosynthesis
- ADP [cytosol] + 4 H+ [extracellular space] + Phosphate [cytosol] ⇌ ATP [cytosol] + H2O [cytosol] + 3 H+ [cytosol]. F(1)-ATPase [c] (EC 3.6.3.14, 7.1.2.2), encoded by MXAN_0403 and MXAN_0402 and MXAN_7028 and MXAN_0401 and MXAN_7026 and MXAN_6925 and MXAN_0404 and MXAN_6921 and MXAN_6923.

thiamine diphosphate biosynthesis I (E. coli)
- 2-[(2R,5Z)-2-Carboxy-4-methylthiazol-5(2H)-ylidene]ethyl phosphate + 4-Amino-2-methyl-5-diphosphomethylpyrimidine + H+ → CO2 + PPi + Thiamine phosphate in the cytosol. thiamin phosphate synthase (EC 2.5.1.3), encoded by MXAN_5087.

bis(guanylyl molybdenum cofactor) biosynthesis
- Molybdoenzyme molybdenum cofactor + Molybdopterin + H+ ⇌ bis(molybdenum cofactor) + H2O in the cytosol. [c], encoded by MXAN_7412.
- bis(molybdenum cofactor) + 2 GTP ⇌ Mo(Dtpp-mGDP)2 + 2 PPi in the cytosol. [c] (EC 2.7.7.77), encoded by MXAN_7412.

biotin biosynthesis II
- 8-Amino-7-oxononanoate + L-Lysine ⇌ Allysine + 7-8-Diaminononanoate in the cytosol. L-lysine:8-amino-7-oxononanoate aminotransferase (EC 2.6.1.105), encoded by MXAN_0318.

guanylyl molybdenum cofactor biosynthesis
- Molybdoenzyme molybdenum cofactor + GTP ⇌ MGD + PPi in the cytosol. MobA [c] (EC 2.7.7.77), encoded by MXAN_7412.

assimilatory sulfate reduction III
- Red-Thioredoxin + APS + H+ → Ox-Thioredoxin + AMP + Sulfite in the cytosol. adenylyl-sulfate reductase (thioredoxin) [c] (EC 1.8.4.10), encoded by MXAN_2340.

lipoate biosynthesis and incorporation III (Bacillus)
- Gcv-H + Octanoyl-ACP ⇌ ACP + Octanoylated-Gcv-H + H+ in the cytosol. octanoyl:GcvH transferase (EC 2.3.1.181), encoded by MXAN_4215.

Entner-Doudoroff pathway III (semi-phosphorylative)
- Glyceraldehyde3-phosphate + H2O + NAD → 3-Phosphoglycerate + 2 H+ + NADH in the cytosol. RXN-3443 (EC 1.2.1.3), encoded by MXAN_0625 and MXAN_6986 and MXAN_2841 and MXAN_7391 and MXAN_5040 and MXAN_0626 and MXAN_2844.

thioredoxin pathway
- Red-Thioredoxin + H+ + NADP → Ox-Thioredoxin + NADPH in the cytosol. NADPH-thioredoxin reductase [c] (EC 1.8.1.9), encoded by MXAN_0444 and MXAN_7357 and MXAN_1954.

glycogen degradation I
- Maltotetraose + Phosphate ⇌ Glucose-1-phosphate + Amylotriose in the cytosol. maltodextrin phosphorylase [c] (EC 2.4.1.1), encoded by MXAN_5831.

Transport, Endoplasmic Reticular
- O2 [extracellular space] → O2 [cytosol]. O2 transport via diffusion, no gene assigned.

Cofactor biosynthesis: Thiamine (B1)
- Glyoxalate + NH3 → H2O + Iminoglycine in the cytosol. Glycine oxidase, no gene assigned.

iron reduction and absorption
- 2 fe3 + NADH → 2 Fe2+ + H+ + NAD in the cytosol. Fe2+:NAD+ oxidoreductase (EC 1.16.1.7), no gene assigned.

Toluene degradation
- p-Hydroxybenzaldehyde + H2O + NAD → 4-Hydroxybenzoate + 2 H+ + NADH in the cytosol. 4-hydroxybenzaldehyde:NAD+ oxidoreductase (EC 1.2.1.64, 1.2.1.28), no gene assigned.

Cofactor and Prosthetic Group Biosynthesis, Thiamine Metabolism
- 4-Hydroxy-benzylalcohol + NAD → p-Hydroxybenzaldehyde + H+ + NADH in the cytosol. 4-hydroxy-benzyl-alcohol dehydrogenase, no gene assigned.

L-valine degradation I
- NAD + CoA + 3-Methyl-2-oxobutanoate ⇌ NADH + CO2 + Isobutyryl-CoA in the cytosol. [3-methyl-2-oxobutanoate:NAD+ oxidoreductase (CoA-mehtylpropanoylating)] (EC 1.2.1.25), encoded by MXAN_4219 and MXAN_4564 and MAXN_4565.